genome-scale metabolic model for Pseudomonas aeruginosa PAO1 (medeirosfilho1/Integration-paeruginosa): Fatty acid biosynthesis (part 1 of 2)
Organism: Pseudomonas aeruginosa PAO1
132 reactions and 29 genes.

1. Butyryl-ACP:NAD+ trans-2-oxidoreductase (rxn05322), EC 1.3.1.9, 2.3.1.86
   NADH + H+ + But-2-enoyl-[acyl-carrier protein] => NAD + Butyryl-ACP  (cytosol)
   Genes: (fabI) or (PA2950)
   Note: PROTEIN_ASSOCIATION: FabI or PA2950
PROTEIN_CLASS: 1.3.1.9
SOURCE: iMO1056|Opt208964
DGR: 16.55
DGR_ERROR: 1.19
KEGG: R04429
METACYC: null
BIGG: BTMAT1|EAR40x
IMO1056: BTMAT1
KEGG_PATHWAY: Fatty acid biosynthesis
METACYC_PATHWAY: null
MODELSEED_PATHWAY: Scenario:Fatty Acid Biosynthesis FASII/AcetylCoA to MalonylCoA
REFERENCES: null

2. Butyryl-ACP:malonyl-ACP C-acyltransferase (decarboxylating) (rxn05346), EC 2.3.1.179, 2.3.1.180, 2.3.1.41
   H+ + Butyryl-ACP + Malonyl-acyl-carrierprotein- => CO2 + 3-Oxohexanoyl-[acp] + ACP  (cytosol)
   Genes: (PA0098) or (fabF2) or (fabB) or (fabF1)
   Note: PROTEIN_ASSOCIATION: PA0098 or FabF2 or FabB or FabF1
PROTEIN_CLASS: 2.3.1.41|2.3.1.179
SOURCE: iMO1056|Opt208964
DGR: -7.37
DGR_ERROR: 1.19
KEGG: R04952
METACYC: RXN-9516.c
BIGG: 3OAS60|FAS2_2_1|MCMAT2
IMO1056: MCMAT2
KEGG_PATHWAY: Fatty acid biosynthesis
METACYC_PATHWAY: Biosynthesis|Fatty-acid-biosynthesis|Lipid-Biosynthesis|PWY-5156|PWY-5971|PWY-6113|PWY-6285|Palmitate-Biosynthesis
MODELSEED_PATHWAY: Scenario:Fatty Acid Biosynthesis FASII/AcetylCoA to MalonylCoA
REFERENCES: null

3. (3R)-3-Hydroxyhexanoyl-ACP:NADP+ oxidoreductase (rxn05337), EC 1.1.1.100, 2.3.1.85, 2.3.1.86
   NADPH + H+ + 3-Oxohexanoyl-[acp] <=> NADP + D-3-Hydroxyhexanoyl-[acp]  (cytosol)
   Genes: (PA0182) or (PA1470) or (PA1827) or (fabG) or (rhlG) or (PA4089) or (speA) or (PA4786) or (PA5524)
   Note: PROTEIN_ASSOCIATION: PA0182 or PA1470 or PA1827 or FabG or RhlG or PA4089 or SpeA or PA4786 or PA5524
PROTEIN_CLASS: 1.1.1.100
SOURCE: iMO1056|Opt208964
DGR: 3.76
DGR_ERROR: 1.08
KEGG: R04953
METACYC: RXN-9518.c
BIGG: 3OAR60|HHYR2
IMO1056: HHYR2
KEGG_PATHWAY: Fatty acid biosynthesis
METACYC_PATHWAY: Biosynthesis|Fatty-acid-biosynthesis|Lipid-Biosynthesis|PWY-5156|PWY-5971|PWY-5994|PWY-6113|PWY-6285|Palmitate-Biosynthesis
MODELSEED_PATHWAY: Scenario:Fatty Acid Biosynthesis FASII/AcetylCoA to MalonylCoA
REFERENCES: null

4. (3R)-3-Hydroxybutanoyl-ACP hydrolyase (rxn05330), EC 2.3.1.85, 2.3.1.86, 4.2.1.58
   H2O + (2E)-Hexenoyl-[acp] <=> D-3-Hydroxyhexanoyl-[acp]  (cytosol)
   Genes: (fabA) or (fabZ)
   Note: PROTEIN_ASSOCIATION: FabA or FabZ
PROTEIN_CLASS: 4.2.1.59
SOURCE: iMO1056|Opt208964
DGR: 2.16
DGR_ERROR: 0.77
KEGG: R04954
METACYC: RXN-9520.c
BIGG: 3HAD60|HHYHL2
IMO1056: HHYHL2
KEGG_PATHWAY: Fatty acid biosynthesis
METACYC_PATHWAY: Biosynthesis|Fatty-acid-biosynthesis|Lipid-Biosynthesis|PWY-5156|PWY-5971|PWY-5994|PWY-6113|PWY-6285|Palmitate-Biosynthesis
MODELSEED_PATHWAY: Scenario:Fatty Acid Biosynthesis FASII/AcetylCoA to MalonylCoA
REFERENCES: null

5. Acetyl-CoA:ACP S-acetyltransferase (rxn05349), EC 2.3.1.179, 2.3.1.180, 2.3.1.38
   CoA + Acetyl-ACP <=> Acetyl-CoA + ACP  (cytosol)
   Genes: (fabH2) or (PA5174)
   Note: PROTEIN_ASSOCIATION: FabH2 or PA5174
PROTEIN_CLASS: 2.3.1.180
SOURCE: Opt208964
DGR: 0
DGR_ERROR: 2
KEGG: R01624
METACYC: ACP-S-ACETYLTRANSFER-RXN.c
BIGG: ACOATA|FAS1_s
IMO1056: null
KEGG_PATHWAY: Fatty acid biosynthesis
METACYC_PATHWAY: Biosynthesis|FASYN-INITIAL-PWY|Fatty-acid-biosynthesis|Lipid-Biosynthesis|PWY-5966|PWY0-881
MODELSEED_PATHWAY: Scenario:Fatty Acid Biosynthesis FASII/AcetylCoA to MalonylCoA
REFERENCES: null

6. Acetyl-CoA carboxylase (ADP-forming) (rxn00533), EC 6.4.1.2
   ATP + Acetyl-CoA + H2CO3 => ADP + Phosphate + H+ + Malonyl-CoA  (cytosol)
   Genes: PA0494 and accD and accA and accB and accC
   Note: PROTEIN_ASSOCIATION: PA0494 and AccD and AccA and AccB and AccC
PROTEIN_CLASS: 6.4.1.2
SOURCE: iMO1056
DGR: -1.07
DGR_ERROR: 0.74
KEGG: R00742
METACYC: ACETYL-COA-CARBOXYLTRANSFER-RXN.c
BIGG: ACC1|ACCOAC|ACCOACr
IMO1056: ACCOACr
KEGG_PATHWAY: Tetracycline biosynthesis|Pyruvate metabolism|Propanoate metabolism|Carbon fixation pathways in prokaryotes
METACYC_PATHWAY: Antibiotic-Biosynthesis|Autotrophic-CO2-Fixation|Biosynthesis|C1-COMPOUNDS|CO2-Fixation|Degradation|FASYN-INITIAL-PWY|Fatty-acid-biosynthesis|Lipid-Biosynthesis|Other-Degradation|PWY-4381|PWY-5156|PWY-5743|PWY-5744|PWY-5789|PWY-6113

7. Malonyl-ACP:ACP transferase (rxn05465), EC 2.3.1.39, 2.3.1.85, 2.3.1.86
   CoA + Malonyl-acyl-carrierprotein- <=> Malonyl-CoA + ACP  (cytosol)
   Genes: (PA0214) or (fabD)
   Note: PROTEIN_ASSOCIATION: PA0214 or FabD
PROTEIN_CLASS: 2.3.1.39
SOURCE: iMO1056|Opt208964
DGR: 9.53
DGR_ERROR: 2
KEGG: R01626
METACYC: MALONYL-COA-ACP-TRANSACYL-RXN.c
BIGG: FAS1_1|MCOATA
IMO1056: MCOATA
KEGG_PATHWAY: Fatty acid biosynthesis
METACYC_PATHWAY: Biosynthesis|FASYN-INITIAL-PWY|Fatty-acid-biosynthesis|Lipid-Biosynthesis|PWY-4381|PWY-5156|PWY-6113|PWY-6285|PWY-6799|PWY0-881
MODELSEED_PATHWAY: Scenario:Fatty Acid Biosynthesis FASII/AcetylCoA to MalonylCoA
REFERENCES: null

8. 2-Methylbutanoyl-CoA:ACP transferase (rxn05358), EC 2.3.1.0
   CoA + 2-methylbutyryl-ACP <=> 2-Methylbutyryl-CoA + ACP  (cytosol)
   Genes: (PA0214) or (fabD)
   Note: PROTEIN_ASSOCIATION: PA0214 or FabD
PROTEIN_CLASS: 2.3.1.39
SOURCE: Opt208964
DGR: 0
DGR_ERROR: 2
KEGG: null
METACYC: null
BIGG: null
IMO1056: null
KEGG_PATHWAY: null
METACYC_PATHWAY: null
MODELSEED_PATHWAY: null
REFERENCES: null

9. 3-Methylbutanoyl-CoA:ACP transferase (rxn05383), EC 2.3.1.0
   CoA + isovaleryl-ACP <=> Isovaleryl-CoA + ACP  (cytosol)
   Genes: (PA0214) or (fabD)
   Note: PROTEIN_ASSOCIATION: PA0214 or FabD
PROTEIN_CLASS: 2.3.1.39
SOURCE: Opt208964
DGR: 0
DGR_ERROR: 2
KEGG: null
METACYC: null
BIGG: null
IMO1056: null
KEGG_PATHWAY: null
METACYC_PATHWAY: null
MODELSEED_PATHWAY: null
REFERENCES: null

10. 2-Methylpropionyl-CoA:ACP transferase (rxn05408), EC 2.3.1.0
   CoA + isobutyryl-ACP <=> Isobutyryl-CoA + ACP  (cytosol)
   Genes: (PA0214) or (fabD)
   Note: PROTEIN_ASSOCIATION: PA0214 or FabD
PROTEIN_CLASS: 2.3.1.39
SOURCE: Opt208964
DGR: 0
DGR_ERROR: 2
KEGG: null
METACYC: null
BIGG: null
IMO1056: null
KEGG_PATHWAY: null
METACYC_PATHWAY: null
MODELSEED_PATHWAY: null
REFERENCES: null

11. Acetyl-CoA:malonyl-ACP C-acyltransferase (rxn08766), EC 2.3.1.180
   Acetyl-CoA + H+ + Malonyl-acyl-carrierprotein- => CoA + CO2 + Acetoacetyl-ACP  (cytosol)
   Genes: (fabH2) or (PA5174)
   Note: PROTEIN_ASSOCIATION: FabH2 or PA5174
PROTEIN_CLASS: 2.3.1.180
SOURCE: iMO1056
DGR: -7.37
DGR_ERROR: 1.19
KEGG: null
METACYC: 2.3.1.180-RXN.c
BIGG: KAS15
IMO1056: KAS15
KEGG_PATHWAY: null
METACYC_PATHWAY: Biosynthesis|FASYN-INITIAL-PWY|Fatty-acid-biosynthesis|Lipid-Biosynthesis|PWY-4381|PWY-5156|PWY-6113|PWY-6285|PWY0-881
MODELSEED_PATHWAY: null
REFERENCES: null

12. (3R)-3-Hydroxybutanoyl-ACP:NADP+ oxidoreductase (rxn05339), EC 1.1.1.100, 2.3.1.85, 2.3.1.86
   NADPH + H+ + Acetoacetyl-ACP <=> NADP + (R)-3-Hydroxybutanoyl-[acyl-carrier protein]  (cytosol)
   Genes: (PA0182) or (PA1470) or (PA1827) or (fabG) or (rhlG) or (PA4089) or (speA) or (PA4786) or (PA5524)
   Note: PROTEIN_ASSOCIATION: PA0182 or PA1470 or PA1827 or FabG or RhlG or PA4089 or SpeA or PA4786 or PA5524
PROTEIN_CLASS: 1.1.1.100
SOURCE: iMO1056|Opt208964
DGR: 3.76
DGR_ERROR: 1.08
KEGG: R04533
METACYC: null
BIGG: HBUR1
IMO1056: HBUR1
KEGG_PATHWAY: Fatty acid biosynthesis
METACYC_PATHWAY: null
MODELSEED_PATHWAY: Scenario:Fatty Acid Biosynthesis FASII/AcetylCoA to MalonylCoA
REFERENCES: null

13. (3R)-3-Hydroxybutanoyl-ACP hydrolyase (rxn05329), EC 4.2.1.58
   H2O + But-2-enoyl-[acyl-carrier protein] <=> (R)-3-Hydroxybutanoyl-[acyl-carrier protein]  (cytosol)
   Genes: (fabA) or (fabZ)
   Note: PROTEIN_ASSOCIATION: FabA or FabZ
PROTEIN_CLASS: 4.2.1.59
SOURCE: iMO1056|Opt208964
DGR: 2.16
DGR_ERROR: 0.77
KEGG: R04428
METACYC: null
BIGG: HBUHL1
IMO1056: HBUHL1
KEGG_PATHWAY: Fatty acid biosynthesis
METACYC_PATHWAY: null
MODELSEED_PATHWAY: Scenario:Fatty Acid Biosynthesis FASII/AcetylCoA to MalonylCoA
REFERENCES: null

14. Dodecanoyl-ACP:NAD+ trans-2-oxidoreductase (rxn05324), EC 1.3.1.9, 2.3.1.86
   NADH + H+ + (2E)-Dodecenoyl-[acp] => NAD + Dodecanoyl-ACP  (cytosol)
   Genes: (fabI) or (PA2950)
   Note: PROTEIN_ASSOCIATION: FabI or PA2950
PROTEIN_CLASS: 1.3.1.9
SOURCE: iMO1056|Opt208964
DGR: 16.55
DGR_ERROR: 1.19
KEGG: R04724
METACYC: RXN-9661.c
BIGG: DDMAT5|EAR120x
IMO1056: DDMAT5
KEGG_PATHWAY: Fatty acid biosynthesis
METACYC_PATHWAY: Biosynthesis|Fatty-acid-biosynthesis|Lipid-Biosynthesis|PWY-5156|PWY-5971|PWY-6113|PWY-6285|Palmitate-Biosynthesis
MODELSEED_PATHWAY: Scenario:Fatty Acid Biosynthesis FASII/AcetylCoA to MalonylCoA
REFERENCES: null

15. Dodecanoyl-ACP:malonyl-ACP C-acyltransferase (decarboxylating) (rxn05345), EC 2.3.1.179, 2.3.1.180, 2.3.1.41
   H+ + Dodecanoyl-ACP + Malonyl-acyl-carrierprotein- => CO2 + 3-oxotetradecanoyl-acp + ACP  (cytosol)
   Genes: (PA0098) or (fabF2) or (fabB) or (fabF1)
   Note: PROTEIN_ASSOCIATION: PA0098 or FabF2 or FabB or FabF1
PROTEIN_CLASS: 2.3.1.41|2.3.1.179
SOURCE: iMO1056|Opt208964
DGR: -7.37
DGR_ERROR: 1.19
KEGG: R04726
METACYC: RXN-9535.c
BIGG: 3OAS140|FAS2_6_1|MCMAT6
IMO1056: MCMAT6
KEGG_PATHWAY: Fatty acid biosynthesis
METACYC_PATHWAY: Biosynthesis|Fatty-acid-biosynthesis|Lipid-Biosynthesis|PWY-5156|PWY-5971|PWY-6113|PWY-6285|Palmitate-Biosynthesis
MODELSEED_PATHWAY: Scenario:Fatty Acid Biosynthesis FASII/AcetylCoA to MalonylCoA
REFERENCES: null

16. (3R)-3-Hydroxytetradecanoyl-ACP:NADP+ oxidoreductase (rxn05342), EC 1.1.1.100, 2.3.1.85, 2.3.1.86
   NADPH + H+ + 3-oxotetradecanoyl-acp <=> NADP + HMA  (cytosol)
   Genes: (PA0182) or (PA1470) or (PA1827) or (fabG) or (rhlG) or (PA4089) or (speA) or (PA4786) or (PA5524)
   Note: PROTEIN_ASSOCIATION: PA0182 or PA1470 or PA1827 or FabG or RhlG or PA4089 or SpeA or PA4786 or PA5524
PROTEIN_CLASS: 1.1.1.100
SOURCE: iMO1056|Opt208964
DGR: 3.76
DGR_ERROR: 1.08
KEGG: R04566
METACYC: RXN-9536.c
BIGG: 3OAR140|HTDR6
IMO1056: HTDR6
KEGG_PATHWAY: Fatty acid biosynthesis
METACYC_PATHWAY: Biosynthesis|Fatty-acid-biosynthesis|Lipid-Biosynthesis|PWY-5156|PWY-5971|PWY-5994|PWY-6113|PWY-6285|Palmitate-Biosynthesis
MODELSEED_PATHWAY: Scenario:Fatty Acid Biosynthesis FASII/AcetylCoA to MalonylCoA
REFERENCES: null

17. (3R)-3-Hydroxypalmitoyl-ACP hydrolyase (rxn05335), EC 2.3.1.85, 2.3.1.86, 4.2.1.59
   H2O + (2E)-Tetradecenoyl-[acp] <=> HMA  (cytosol)
   Genes: (fabA) or (fabZ)
   Note: PROTEIN_ASSOCIATION: FabA or FabZ
PROTEIN_CLASS: 4.2.1.59
SOURCE: Opt208964
DGR: 2.16
DGR_ERROR: 0.77
KEGG: R04568
METACYC: RXN-9537.c
BIGG: 3HAD140
IMO1056: null
KEGG_PATHWAY: Fatty acid biosynthesis
METACYC_PATHWAY: Biosynthesis|Fatty-acid-biosynthesis|Lipid-Biosynthesis|PWY-5156|PWY-5971|PWY-5994|PWY-6113|PWY-6285|Palmitate-Biosynthesis
MODELSEED_PATHWAY: Scenario:Fatty Acid Biosynthesis FASII/AcetylCoA to MalonylCoA
REFERENCES: null

18. Octanoyl-ACP:NAD+ trans-2-oxidoreductase (rxn05325), EC 1.3.1.9, 2.3.1.86
   NADH + H+ + (2E)-Octenoyl-[acp] => NAD + Octanoyl-ACP  (cytosol)
   Genes: (fabI) or (PA2950)
   Note: PROTEIN_ASSOCIATION: FabI or PA2950
PROTEIN_CLASS: 1.3.1.9
SOURCE: iMO1056|Opt208964
DGR: 16.55
DGR_ERROR: 1.19
KEGG: R04958
METACYC: RXN-9659.c
BIGG: EAR80x|OCMAT3
IMO1056: OCMAT3
KEGG_PATHWAY: Fatty acid biosynthesis
METACYC_PATHWAY: Biosynthesis|Fatty-acid-biosynthesis|Lipid-Biosynthesis|PWY-5156|PWY-5971|PWY-6113|PWY-6285|Palmitate-Biosynthesis
MODELSEED_PATHWAY: Scenario:Fatty Acid Biosynthesis FASII/AcetylCoA to MalonylCoA
REFERENCES: null

19. Octanoyl-ACP:malonyl-ACP C-acyltransferase (decarboxylating) (rxn05343), EC 2.3.1.179, 2.3.1.180, 2.3.1.41
   H+ + Octanoyl-ACP + Malonyl-acyl-carrierprotein- => CO2 + 3-oxodecanoyl-acp + ACP  (cytosol)
   Genes: (PA0098) or (fabF2) or (fabB) or (fabF1)
   Note: PROTEIN_ASSOCIATION: PA0098 or FabF2 or FabB or FabF1
PROTEIN_CLASS: 2.3.1.41|2.3.1.179
SOURCE: iMO1056|Opt208964
DGR: -7.37
DGR_ERROR: 1.19
KEGG: R04960
METACYC: RXN-9527.c
BIGG: 3OAS100|FAS2_4_1|MCMAT4
IMO1056: MCMAT4
KEGG_PATHWAY: Fatty acid biosynthesis
METACYC_PATHWAY: Biosynthesis|Fatty-acid-biosynthesis|Lipid-Biosynthesis|PWY-5156|PWY-5971|PWY-6113|PWY-6285|Palmitate-Biosynthesis
MODELSEED_PATHWAY: Scenario:Fatty Acid Biosynthesis FASII/AcetylCoA to MalonylCoA
REFERENCES: null

20. (3R)-3-Hydroxydecanoyl-ACP:NADP+ oxidoreductase (rxn05338), EC 1.1.1.100, 2.3.1.85, 2.3.1.86
   NADPH + H+ + 3-oxodecanoyl-acp <=> NADP + (R)-3-Hydroxydecanoyl-[acyl-carrier protein]  (cytosol)
   Genes: (PA0182) or (PA1470) or (PA1827) or (fabG) or (rhlG) or (PA4089) or (speA) or (PA4786) or (PA5524)
   Note: PROTEIN_ASSOCIATION: PA0182 or PA1470 or PA1827 or FabG or RhlG or PA4089 or SpeA or PA4786 or PA5524
PROTEIN_CLASS: 1.1.1.100
SOURCE: iMO1056|Opt208964
DGR: 3.76
DGR_ERROR: 1.08
KEGG: R04534
METACYC: RXN-9528.c
BIGG: 3OAR100|HDER4|HDER4r
IMO1056: HDER4|HDER4r
KEGG_PATHWAY: Fatty acid biosynthesis
METACYC_PATHWAY: Biosynthesis|Fatty-acid-biosynthesis|Lipid-Biosynthesis|PWY-5156|PWY-5971|PWY-5994|PWY-6113|PWY-6285|Palmitate-Biosynthesis
MODELSEED_PATHWAY: Scenario:Fatty Acid Biosynthesis FASII/AcetylCoA to MalonylCoA
REFERENCES: null

21. (3R)-3-Hydroxybutanoyl-ACP hydrolyase (rxn05333), EC 2.3.1.85, 2.3.1.86, 4.2.1.58
   H2O + (2E)-Decenoyl-[acp] <=> (R)-3-Hydroxydecanoyl-[acyl-carrier protein]  (cytosol)
   Genes: (fabA) or (fabZ)
   Note: PROTEIN_ASSOCIATION: FabA or FabZ
PROTEIN_CLASS: 4.2.1.59
SOURCE: iMO1056|Opt208964
DGR: 2.16
DGR_ERROR: 0.77
KEGG: R04535
METACYC: null
BIGG: 3HAD100|HDEHL4
IMO1056: HDEHL4
KEGG_PATHWAY: Fatty acid biosynthesis
METACYC_PATHWAY: null
MODELSEED_PATHWAY: Scenario:Fatty Acid Biosynthesis FASII/AcetylCoA to MalonylCoA
REFERENCES: null

22. Hexanoyl-ACP:NAD+ trans-2-oxidoreductase (rxn05326), EC 1.3.1.9, 2.3.1.86
   NADH + H+ + (2E)-Hexenoyl-[acp] => NAD + Hexanoyl-ACP  (cytosol)
   Genes: (fabI) or (PA2950)
   Note: PROTEIN_ASSOCIATION: FabI or PA2950
PROTEIN_CLASS: 1.3.1.9
SOURCE: iMO1056|Opt208964
DGR: 16.55
DGR_ERROR: 1.19
KEGG: R04955
METACYC: RXN-9658.c
BIGG: EAR60x|HEMAT2
IMO1056: HEMAT2
KEGG_PATHWAY: Fatty acid biosynthesis
METACYC_PATHWAY: Biosynthesis|Fatty-acid-biosynthesis|Lipid-Biosynthesis|PWY-5156|PWY-5971|PWY-6113|PWY-6285|Palmitate-Biosynthesis
MODELSEED_PATHWAY: Scenario:Fatty Acid Biosynthesis FASII/AcetylCoA to MalonylCoA
REFERENCES: null

23. Hexanoyl-ACP:malonyl-ACP C-acyltransferase (decarboxylating) (rxn05350), EC 2.3.1.179, 2.3.1.180, 2.3.1.41
   H+ + Hexanoyl-ACP + Malonyl-acyl-carrierprotein- => CO2 + 3-oxooctanoyl-acp + ACP  (cytosol)
   Genes: (PA0098) or (fabF2) or (fabB) or (fabF1)
   Note: PROTEIN_ASSOCIATION: PA0098 or FabF2 or FabB or FabF1
PROTEIN_CLASS: 2.3.1.41|2.3.1.179
SOURCE: iMO1056|Opt208964
DGR: -7.37
DGR_ERROR: 1.19
KEGG: R04957
METACYC: RXN-9523.c
BIGG: 3OAS80|FAS2_3_1|MCMAT3
IMO1056: MCMAT3
KEGG_PATHWAY: Fatty acid biosynthesis
METACYC_PATHWAY: Biosynthesis|Fatty-acid-biosynthesis|Lipid-Biosynthesis|PWY-5156|PWY-5971|PWY-6113|PWY-6285|Palmitate-Biosynthesis
MODELSEED_PATHWAY: Scenario:Fatty Acid Biosynthesis FASII/AcetylCoA to MalonylCoA
REFERENCES: null

24. (3R)-3-Hydroxyoctanoyl-ACP:NADP+ oxidoreductase (rxn05341), EC 1.1.1.100, 2.3.1.85, 2.3.1.86
   NADPH + H+ + 3-oxooctanoyl-acp <=> NADP + (R)-3-Hydroxyoctanoyl-[acyl-carrier protein]  (cytosol)
   Genes: (PA0182) or (PA1470) or (PA1827) or (fabG) or (rhlG) or (PA4089) or (speA) or (PA4786) or (PA5524)
   Note: PROTEIN_ASSOCIATION: PA0182 or PA1470 or PA1827 or FabG or RhlG or PA4089 or SpeA or PA4786 or PA5524
PROTEIN_CLASS: 1.1.1.100
SOURCE: iMO1056|Opt208964
DGR: 3.76
DGR_ERROR: 1.08
KEGG: R04536
METACYC: null
BIGG: 3OAR80|HOCR3
IMO1056: HOCR3
KEGG_PATHWAY: Fatty acid biosynthesis
METACYC_PATHWAY: null
MODELSEED_PATHWAY: Scenario:Fatty Acid Biosynthesis FASII/AcetylCoA to MalonylCoA
REFERENCES: null

25. (3R)-3-Hydroxybutanoyl-ACP hydrolyase (rxn05334), EC 2.3.1.85, 2.3.1.86, 4.2.1.58
   H2O + (2E)-Octenoyl-[acp] <=> (R)-3-Hydroxyoctanoyl-[acyl-carrier protein]  (cytosol)
   Genes: (fabA) or (fabZ)
   Note: PROTEIN_ASSOCIATION: FabA or FabZ
PROTEIN_CLASS: 4.2.1.59
SOURCE: iMO1056|Opt208964
DGR: 2.16
DGR_ERROR: 0.77
KEGG: R04537
METACYC: null
BIGG: 3HAD80|HOCHL3
IMO1056: HOCHL3
KEGG_PATHWAY: Fatty acid biosynthesis
METACYC_PATHWAY: null
MODELSEED_PATHWAY: Scenario:Fatty Acid Biosynthesis FASII/AcetylCoA to MalonylCoA
REFERENCES: null

26. Decanoyl-ACP:NAD+ trans-2-oxidoreductase (rxn05327), EC 1.3.1.9, 2.3.1.86
   NADH + H+ + (2E)-Decenoyl-[acp] => NAD + Decanoyl-ACP  (cytosol)
   Genes: (fabI) or (PA2950)
   Note: PROTEIN_ASSOCIATION: FabI or PA2950
PROTEIN_CLASS: 1.3.1.9
SOURCE: iMO1056|Opt208964
DGR: 16.55
DGR_ERROR: 1.19
KEGG: R04961
METACYC: null
BIGG: DEMAT4|EAR100x
IMO1056: DEMAT4
KEGG_PATHWAY: Fatty acid biosynthesis
METACYC_PATHWAY: null
MODELSEED_PATHWAY: Scenario:Fatty Acid Biosynthesis FASII/AcetylCoA to MalonylCoA
REFERENCES: null

27. Decanoyl-ACP:malonyl-ACP C-acyltransferase (decarboxylating) (rxn05348), EC 2.3.1.179, 2.3.1.180, 2.3.1.41
   H+ + Decanoyl-ACP + Malonyl-acyl-carrierprotein- => CO2 + 3-oxododecanoyl-acp + ACP  (cytosol)
   Genes: (PA0098) or (fabF2) or (fabB) or (fabF1)
   Note: PROTEIN_ASSOCIATION: PA0098 or FabF2 or FabB or FabF1
PROTEIN_CLASS: 2.3.1.41|2.3.1.179
SOURCE: iMO1056|Opt208964
DGR: -7.37
DGR_ERROR: 1.19
KEGG: R04963
METACYC: RXN-9531.c
BIGG: 3OAS120|FAS2_5_1|MCMAT5
IMO1056: MCMAT5
KEGG_PATHWAY: Fatty acid biosynthesis
METACYC_PATHWAY: Biosynthesis|Fatty-acid-biosynthesis|Lipid-Biosynthesis|PWY-5156|PWY-5971|PWY-6113|PWY-6285|Palmitate-Biosynthesis
MODELSEED_PATHWAY: Scenario:Fatty Acid Biosynthesis FASII/AcetylCoA to MalonylCoA
REFERENCES: null

28. (3R)-3-Hydroxydodecanoyl-ACP:NADP+ oxidoreductase (rxn05340), EC 1.1.1.100, 2.3.1.85, 2.3.1.86
   NADPH + H+ + 3-oxododecanoyl-acp <=> NADP + D-3-Hydroxydodecanoyl-[acp]  (cytosol)
   Genes: (PA0182) or (PA1470) or (PA1827) or (fabG) or (rhlG) or (PA4089) or (speA) or (PA4786) or (PA5524)
   Note: PROTEIN_ASSOCIATION: PA0182 or PA1470 or PA1827 or FabG or RhlG or PA4089 or SpeA or PA4786 or PA5524
PROTEIN_CLASS: 1.1.1.100
SOURCE: iMO1056|Opt208964
DGR: 3.76
DGR_ERROR: 1.08
KEGG: R04964
METACYC: RXN-9532.c
BIGG: 3OAR120|HDDR5
IMO1056: HDDR5
KEGG_PATHWAY: Fatty acid biosynthesis
METACYC_PATHWAY: Biosynthesis|Fatty-acid-biosynthesis|Lipid-Biosynthesis|PWY-5156|PWY-5971|PWY-5994|PWY-6113|PWY-6285|Palmitate-Biosynthesis
MODELSEED_PATHWAY: Scenario:Fatty Acid Biosynthesis FASII/AcetylCoA to MalonylCoA
REFERENCES: null

29. (3R)-3-Hydroxybutanoyl-ACP hydrolyase (rxn05331), EC 2.3.1.85, 2.3.1.86, 4.2.1.58
   H2O + (2E)-Dodecenoyl-[acp] <=> D-3-Hydroxydodecanoyl-[acp]  (cytosol)
   Genes: (fabA) or (fabZ)
   Note: PROTEIN_ASSOCIATION: FabA or FabZ
PROTEIN_CLASS: 4.2.1.59
SOURCE: iMO1056|Opt208964
DGR: 2.16
DGR_ERROR: 0.77
KEGG: R04965
METACYC: RXN-9533.c
BIGG: 3HAD120|HDDHL5
IMO1056: HDDHL5
KEGG_PATHWAY: Fatty acid biosynthesis
METACYC_PATHWAY: Biosynthesis|Fatty-acid-biosynthesis|Lipid-Biosynthesis|PWY-5156|PWY-5971|PWY-5994|PWY-6113|PWY-6285|Palmitate-Biosynthesis
MODELSEED_PATHWAY: Scenario:Fatty Acid Biosynthesis FASII/AcetylCoA to MalonylCoA
REFERENCES: null

30. (3R)-3-Hydroxypalmitoyl-ACP hydrolyase (rxn05332), EC 2.3.1.85, 2.3.1.86, 4.2.1.61
   H2O + (2E)-Hexadecenoyl-[acp] <=> R-3-hydroxypalmitoyl-acyl-carrierprotein-  (cytosol)
   Genes: (fabA) or (fabZ)
   Note: PROTEIN_ASSOCIATION: FabA or FabZ
PROTEIN_CLASS: 4.2.1.59
SOURCE: Opt208964
DGR: 2.16
DGR_ERROR: 0.77
KEGG: R04544
METACYC: null
BIGG: 3HAD160
IMO1056: null
KEGG_PATHWAY: Fatty acid biosynthesis
METACYC_PATHWAY: null
MODELSEED_PATHWAY: Scenario:Fatty Acid Biosynthesis FASII/AcetylCoA to MalonylCoA
REFERENCES: null

31. (3R)-3-Hydroxypalmitoyl-ACP:NADP+ oxidoreductase (rxn05336), EC 1.1.1.100, 2.3.1.85, 2.3.1.86
   NADPH + H+ + 3-oxohexadecanoyl-acp <=> NADP + R-3-hydroxypalmitoyl-acyl-carrierprotein-  (cytosol)
   Genes: (PA0182) or (PA1470) or (PA1827) or (fabG) or (rhlG) or (PA4089) or (speA) or (PA4786) or (PA5524)
   Note: PROTEIN_ASSOCIATION: PA0182 or PA1470 or PA1827 or FabG or RhlG or PA4089 or SpeA or PA4786 or PA5524
PROTEIN_CLASS: 1.1.1.100
SOURCE: iMO1056|Opt208964
DGR: 3.76
DGR_ERROR: 1.08
KEGG: R04543
METACYC: null
BIGG: 3OAR160|HHDR7
IMO1056: HHDR7
KEGG_PATHWAY: Fatty acid biosynthesis
METACYC_PATHWAY: null
MODELSEED_PATHWAY: Scenario:Fatty Acid Biosynthesis FASII/AcetylCoA to MalonylCoA
REFERENCES: null

32. 4-Methyl-3-oxo-hexanoyl-ACP:malonyl-ACP C-acyltransferase (decarboxylating) (rxn05359), EC 2.3.1.0
   H+ + Malonyl-acyl-carrierprotein- + 2-methylbutyryl-ACP => CO2 + ACP + 4-methyl-3-oxo-hexanoyl-ACP  (cytosol)
   Genes: (PA0098) or (fabF2) or (fabB) or (fabF1)
   Note: PROTEIN_ASSOCIATION: PA0098 or FabF2 or FabB or FabF1
PROTEIN_CLASS: 2.3.1.41|2.3.1.179
SOURCE: Opt208964
DGR: 2.156
DGR_ERROR: 1.19377
KEGG: null
METACYC: null
BIGG: null
IMO1056: null
KEGG_PATHWAY: null
METACYC_PATHWAY: null
MODELSEED_PATHWAY: null
REFERENCES: null

33. 4-methyl-3-oxo-hexanoyl-ACP:NADP+ oxidoreductase (rxn05360), EC 1.1.1.0
   NADPH + H+ + 4-methyl-3-oxo-hexanoyl-ACP <=> NADP + 4-methyl-3-hydroxy-hexanoyl-ACP  (cytosol)
   Genes: (PA0182) or (PA1470) or (PA1827) or (fabG) or (rhlG) or (PA4089) or (speA) or (PA4786) or (PA5524)
   Note: PROTEIN_ASSOCIATION: PA0182 or PA1470 or PA1827 or FabG or RhlG or PA4089 or SpeA or PA4786 or PA5524
PROTEIN_CLASS: 1.1.1.100
SOURCE: Opt208964
DGR: -3.76
DGR_ERROR: 1.07969
KEGG: null
METACYC: null
BIGG: null
IMO1056: null
KEGG_PATHWAY: null
METACYC_PATHWAY: null
MODELSEED_PATHWAY: null
REFERENCES: null

34. 4-methyl-3-hydroxy-hexanoyl-ACP hydro-lyase (rxn05361), EC 4.2.1.0
   H2O + 4-methyl-trans-hex-2-enoyl-ACP <=> 4-methyl-3-hydroxy-hexanoyl-ACP  (cytosol)
   Genes: (fabA) or (fabZ)
   Note: PROTEIN_ASSOCIATION: FabA or FabZ
PROTEIN_CLASS: 4.2.1.59
SOURCE: Opt208964
DGR: 2.163
DGR_ERROR: 0.767366
KEGG: null
METACYC: null
BIGG: null
IMO1056: null
KEGG_PATHWAY: null
METACYC_PATHWAY: null
MODELSEED_PATHWAY: null
REFERENCES: null

35. 6-methyl-3-hydroxy-octanoyl-ACP hydro-lyase (rxn05365), EC 4.2.1.0
   H2O + 6-methyl-trans-oct-2-enoyl-ACP <=> 6-methyl-3-hydroxy-octanoyl-ACP  (cytosol)
   Genes: (fabA) or (fabZ)
   Note: PROTEIN_ASSOCIATION: FabA or FabZ
PROTEIN_CLASS: 4.2.1.59
SOURCE: Opt208964
DGR: 2.163
DGR_ERROR: 0.767366
KEGG: null
METACYC: null
BIGG: null
IMO1056: null
KEGG_PATHWAY: null
METACYC_PATHWAY: null
MODELSEED_PATHWAY: null
REFERENCES: null

36. 6-methyl-3-oxo-octanoyl-ACP:NADP+ oxidoreductase (rxn05364), EC 1.1.1.0
   NADPH + H+ + 6-methyl-3-oxo-octanoyl-ACP <=> NADP + 6-methyl-3-hydroxy-octanoyl-ACP  (cytosol)
   Genes: (PA0182) or (PA1470) or (PA1827) or (fabG) or (rhlG) or (PA4089) or (speA) or (PA4786) or (PA5524)
   Note: PROTEIN_ASSOCIATION: PA0182 or PA1470 or PA1827 or FabG or RhlG or PA4089 or SpeA or PA4786 or PA5524
PROTEIN_CLASS: 1.1.1.100
SOURCE: Opt208964
DGR: -3.76
DGR_ERROR: 1.07969
KEGG: null
METACYC: null
BIGG: null
IMO1056: null
KEGG_PATHWAY: null
METACYC_PATHWAY: null
MODELSEED_PATHWAY: null
REFERENCES: null

37. 8-methyl-3-hydroxy-decanoyl-ACP hydro-lyase (rxn05369), EC 4.2.1.0
   H2O + 8-methyl-trans-dec-2-enoyl-ACP <=> 8-methyl-3-hydroxy-decanoyl-ACP  (cytosol)
   Genes: (fabA) or (fabZ)
   Note: PROTEIN_ASSOCIATION: FabA or FabZ
PROTEIN_CLASS: 4.2.1.59
SOURCE: Opt208964
DGR: 2.163
DGR_ERROR: 0.767366
KEGG: null
METACYC: null
BIGG: null
IMO1056: null
KEGG_PATHWAY: null
METACYC_PATHWAY: null
MODELSEED_PATHWAY: null
REFERENCES: null

38. 8-methyl-3-oxo-decanoyl-ACP:NADP+ oxidoreductase (rxn05368), EC 1.1.1.0
   NADPH + H+ + 8-methyl-3-oxo-decanoyl-ACP <=> NADP + 8-methyl-3-hydroxy-decanoyl-ACP  (cytosol)
   Genes: (PA0182) or (PA1470) or (PA1827) or (fabG) or (rhlG) or (PA4089) or (speA) or (PA4786) or (PA5524)
   Note: PROTEIN_ASSOCIATION: PA0182 or PA1470 or PA1827 or FabG or RhlG or PA4089 or SpeA or PA4786 or PA5524
PROTEIN_CLASS: 1.1.1.100
SOURCE: Opt208964
DGR: -3.76
DGR_ERROR: 1.07969
KEGG: null
METACYC: null
BIGG: null
IMO1056: null
KEGG_PATHWAY: null
METACYC_PATHWAY: null
MODELSEED_PATHWAY: null
REFERENCES: null

39. 10-methyl-3-hydroxy-dodecanoyl-ACP hydro-lyase (rxn05373), EC 4.2.1.0
   H2O + 10-methyl-trans-dodec-2-enoyl-ACP <=> 10-methyl-3-hydroxy-dodecanoyl-ACP  (cytosol)
   Genes: (fabA) or (fabZ)
   Note: PROTEIN_ASSOCIATION: FabA or FabZ
PROTEIN_CLASS: 4.2.1.59
SOURCE: Opt208964
DGR: 2.163
DGR_ERROR: 0.767366
KEGG: null
METACYC: null
BIGG: null
IMO1056: null
KEGG_PATHWAY: null
METACYC_PATHWAY: null
MODELSEED_PATHWAY: null
REFERENCES: null

40. 10-methyl-3-oxo-dodecanoyl-ACP:NADP+ oxidoreductase (rxn05372), EC 1.1.1.0
   NADPH + H+ + 10-methyl-3-oxo-dodecanoyl-ACP <=> NADP + 10-methyl-3-hydroxy-dodecanoyl-ACP  (cytosol)
   Genes: (PA0182) or (PA1470) or (PA1827) or (fabG) or (rhlG) or (PA4089) or (speA) or (PA4786) or (PA5524)
   Note: PROTEIN_ASSOCIATION: PA0182 or PA1470 or PA1827 or FabG or RhlG or PA4089 or SpeA or PA4786 or PA5524
PROTEIN_CLASS: 1.1.1.100
SOURCE: Opt208964
DGR: -3.76
DGR_ERROR: 1.07969
KEGG: null
METACYC: null
BIGG: null
IMO1056: null
KEGG_PATHWAY: null
METACYC_PATHWAY: null
MODELSEED_PATHWAY: null
REFERENCES: null

41. 12-methyl-3-hydroxy-tetra-decanoyl-ACP hydro-lyase (rxn05377), EC 4.2.1.0
   H2O + 12-methyl-trans-tetra-dec-2-enoyl-ACP <=> 12-methyl-3-hydroxy-tetra-decanoyl-ACP  (cytosol)
   Genes: (fabA) or (fabZ)
   Note: PROTEIN_ASSOCIATION: FabA or FabZ
PROTEIN_CLASS: 4.2.1.59
SOURCE: Opt208964
DGR: 2.163
DGR_ERROR: 0.767366
KEGG: null
METACYC: null
BIGG: null
IMO1056: null
KEGG_PATHWAY: null
METACYC_PATHWAY: null
MODELSEED_PATHWAY: null
REFERENCES: null

42. 12-methyl-3-oxo-tetra-decanoyl-ACP:NADP+ oxidoreductase (rxn05376), EC 1.1.1.0
   NADPH + H+ + 12-methyl-3-oxo-tetra-decanoyl-ACP <=> NADP + 12-methyl-3-hydroxy-tetra-decanoyl-ACP  (cytosol)
   Genes: (PA0182) or (PA1470) or (PA1827) or (fabG) or (rhlG) or (PA4089) or (speA) or (PA4786) or (PA5524)
   Note: PROTEIN_ASSOCIATION: PA0182 or PA1470 or PA1827 or FabG or RhlG or PA4089 or SpeA or PA4786 or PA5524
PROTEIN_CLASS: 1.1.1.100
SOURCE: Opt208964
DGR: -3.76
DGR_ERROR: 1.07969
KEGG: null
METACYC: null
BIGG: null
IMO1056: null
KEGG_PATHWAY: null
METACYC_PATHWAY: null
MODELSEED_PATHWAY: null
REFERENCES: null

43. 14-methyl-3-hydroxy-hexa-decanoyl-ACP hydro-lyase (rxn05381), EC 4.2.1.0
   H2O + 14-methyl-trans-hexa-dec-2-enoyl-ACP <=> 14-methyl-3-hydroxy-hexa-decanoyl-ACP  (cytosol)
   Genes: (fabA) or (fabZ)
   Note: PROTEIN_ASSOCIATION: FabA or FabZ
PROTEIN_CLASS: 4.2.1.59
SOURCE: Opt208964
DGR: 2.163
DGR_ERROR: 0.767366
KEGG: null
METACYC: null
BIGG: null
IMO1056: null
KEGG_PATHWAY: null
METACYC_PATHWAY: null
MODELSEED_PATHWAY: null
REFERENCES: null

44. 14-methyl-3-oxo-hexa-decanoyl-ACP:NADP+ oxidoreductase (rxn05380), EC 1.1.1.0
   NADPH + H+ + 14-methyl-3-oxo-hexa-decanoyl-ACP <=> NADP + 14-methyl-3-hydroxy-hexa-decanoyl-ACP  (cytosol)
   Genes: (PA0182) or (PA1470) or (PA1827) or (fabG) or (rhlG) or (PA4089) or (speA) or (PA4786) or (PA5524)
   Note: PROTEIN_ASSOCIATION: PA0182 or PA1470 or PA1827 or FabG or RhlG or PA4089 or SpeA or PA4786 or PA5524
PROTEIN_CLASS: 1.1.1.100
SOURCE: Opt208964
DGR: -3.76
DGR_ERROR: 1.07969
KEGG: null
METACYC: null
BIGG: null
IMO1056: null
KEGG_PATHWAY: null
METACYC_PATHWAY: null
MODELSEED_PATHWAY: null
REFERENCES: null

45. 3-Methylbutanoyl-ACP:malonyl-ACP C-acyltransferase (decarboxylating) (rxn05384), EC 2.3.1.0
   H+ + Malonyl-acyl-carrierprotein- + isovaleryl-ACP => CO2 + ACP + 5-methyl-3-oxo-hexanoyl-ACP  (cytosol)
   Genes: (PA0098) or (fabF2) or (fabB) or (fabF1)
   Note: PROTEIN_ASSOCIATION: PA0098 or FabF2 or FabB or FabF1
PROTEIN_CLASS: 2.3.1.41|2.3.1.179
SOURCE: Opt208964
DGR: 2.156
DGR_ERROR: 1.19377
KEGG: null
METACYC: null
BIGG: null
IMO1056: null
KEGG_PATHWAY: null
METACYC_PATHWAY: null
MODELSEED_PATHWAY: null
REFERENCES: null

46. 5-methyl-3-oxo-hexanoyl-ACP:NADP+ oxidoreductase (rxn05385), EC 1.1.1.0
   NADPH + H+ + 5-methyl-3-oxo-hexanoyl-ACP <=> NADP + 5-methyl-3-hydroxy-hexanoyl-ACP  (cytosol)
   Genes: (PA0182) or (PA1470) or (PA1827) or (fabG) or (rhlG) or (PA4089) or (speA) or (PA4786) or (PA5524)
   Note: PROTEIN_ASSOCIATION: PA0182 or PA1470 or PA1827 or FabG or RhlG or PA4089 or SpeA or PA4786 or PA5524
PROTEIN_CLASS: 1.1.1.100
SOURCE: Opt208964
DGR: -3.76
DGR_ERROR: 1.07969
KEGG: null
METACYC: null
BIGG: null
IMO1056: null
KEGG_PATHWAY: null
METACYC_PATHWAY: null
MODELSEED_PATHWAY: null
REFERENCES: null

47. 5-methyl-3-hydroxy-hexanoyl-ACP hydro-lyase (rxn05386), EC 4.2.1.0
   H2O + 5-methyl-trans-hex-2-enoyl-ACP <=> 5-methyl-3-hydroxy-hexanoyl-ACP  (cytosol)
   Genes: (fabA) or (fabZ)
   Note: PROTEIN_ASSOCIATION: FabA or FabZ
PROTEIN_CLASS: 4.2.1.59
SOURCE: Opt208964
DGR: 2.163
DGR_ERROR: 0.767366
KEGG: null
METACYC: null
BIGG: null
IMO1056: null
KEGG_PATHWAY: null
METACYC_PATHWAY: null
MODELSEED_PATHWAY: null
REFERENCES: null

48. 7-methyl-3-hydroxy-octanoyl-ACP hydro-lyase (rxn05390), EC 4.2.1.0
   H2O + 7-methyl-trans-oct-2-enoyl-ACP <=> 7-methyl-3-hydroxy-octanoyl-ACP  (cytosol)
   Genes: (fabA) or (fabZ)
   Note: PROTEIN_ASSOCIATION: FabA or FabZ
PROTEIN_CLASS: 4.2.1.59
SOURCE: Opt208964
DGR: 2.163
DGR_ERROR: 0.767366
KEGG: null
METACYC: null
BIGG: null
IMO1056: null
KEGG_PATHWAY: null
METACYC_PATHWAY: null
MODELSEED_PATHWAY: null
REFERENCES: null

49. 7-methyl-3-oxo-octanoyl-ACP:NADP+ oxidoreductase (rxn05389), EC 1.1.1.0
   NADPH + H+ + 7-methyl-3-oxo-octanoyl-ACP <=> NADP + 7-methyl-3-hydroxy-octanoyl-ACP  (cytosol)
   Genes: (PA0182) or (PA1470) or (PA1827) or (fabG) or (rhlG) or (PA4089) or (speA) or (PA4786) or (PA5524)
   Note: PROTEIN_ASSOCIATION: PA0182 or PA1470 or PA1827 or FabG or RhlG or PA4089 or SpeA or PA4786 or PA5524
PROTEIN_CLASS: 1.1.1.100
SOURCE: Opt208964
DGR: -3.76
DGR_ERROR: 1.07969
KEGG: null
METACYC: null
BIGG: null
IMO1056: null
KEGG_PATHWAY: null
METACYC_PATHWAY: null
MODELSEED_PATHWAY: null
REFERENCES: null

50. 9-methyl-3-hydroxy-decanoyl-ACP hydro-lyase (rxn05394), EC 4.2.1.0
   H2O + 9-methyl-trans-dec-2-enoyl-ACP <=> 9-methyl-3-hydroxy-decanoyl-ACP  (cytosol)
   Genes: (fabA) or (fabZ)
   Note: PROTEIN_ASSOCIATION: FabA or FabZ
PROTEIN_CLASS: 4.2.1.59
SOURCE: Opt208964
DGR: 2.163
DGR_ERROR: 0.767366
KEGG: null
METACYC: null
BIGG: null
IMO1056: null
KEGG_PATHWAY: null
METACYC_PATHWAY: null
MODELSEED_PATHWAY: null
REFERENCES: null

51. 9-methyl-3-oxo-decanoyl-ACP:NADP+ oxidoreductase (rxn05393), EC 1.1.1.0
   NADPH + H+ + 9-methyl-3-oxo-decanoyl-ACP <=> NADP + 9-methyl-3-hydroxy-decanoyl-ACP  (cytosol)
   Genes: (PA0182) or (PA1470) or (PA1827) or (fabG) or (rhlG) or (PA4089) or (speA) or (PA4786) or (PA5524)
   Note: PROTEIN_ASSOCIATION: PA0182 or PA1470 or PA1827 or FabG or RhlG or PA4089 or SpeA or PA4786 or PA5524
PROTEIN_CLASS: 1.1.1.100
SOURCE: Opt208964
DGR: -3.76
DGR_ERROR: 1.07969
KEGG: null
METACYC: null
BIGG: null
IMO1056: null
KEGG_PATHWAY: null
METACYC_PATHWAY: null
MODELSEED_PATHWAY: null
REFERENCES: null

52. 11-methyl-3-hydroxy-dodecanoyl-ACP hydro-lyase (rxn05398), EC 4.2.1.0
   H2O + 11-methyl-trans-dodec-2-enoyl-ACP <=> 11-methyl-3-hydroxy-dodecanoyl-ACP  (cytosol)
   Genes: (fabA) or (fabZ)
   Note: PROTEIN_ASSOCIATION: FabA or FabZ
PROTEIN_CLASS: 4.2.1.59
SOURCE: Opt208964
DGR: 2.163
DGR_ERROR: 0.767366
KEGG: null
METACYC: null
BIGG: null
IMO1056: null
KEGG_PATHWAY: null
METACYC_PATHWAY: null
MODELSEED_PATHWAY: null
REFERENCES: null

53. 11-methyl-3-oxo-dodecanoyl-ACP:NADP+ oxidoreductase (rxn05397), EC 1.1.1.0
   NADPH + H+ + 11-methyl-3-oxo-dodecanoyl-ACP <=> NADP + 11-methyl-3-hydroxy-dodecanoyl-ACP  (cytosol)
   Genes: (PA0182) or (PA1470) or (PA1827) or (fabG) or (rhlG) or (PA4089) or (speA) or (PA4786) or (PA5524)
   Note: PROTEIN_ASSOCIATION: PA0182 or PA1470 or PA1827 or FabG or RhlG or PA4089 or SpeA or PA4786 or PA5524
PROTEIN_CLASS: 1.1.1.100
SOURCE: Opt208964
DGR: -3.76
DGR_ERROR: 1.07969
KEGG: null
METACYC: null
BIGG: null
IMO1056: null
KEGG_PATHWAY: null
METACYC_PATHWAY: null
MODELSEED_PATHWAY: null
REFERENCES: null

54. 13-methyl-3-hydroxy-tetra-decanoyl-ACP hydro-lyase (rxn05402), EC 4.2.1.0
   H2O + 13-methyl-trans-tetra-dec-2-enoyl-ACP <=> 13-methyl-3-hydroxy-tetra-decanoyl-ACP  (cytosol)
   Genes: (fabA) or (fabZ)
   Note: PROTEIN_ASSOCIATION: FabA or FabZ
PROTEIN_CLASS: 4.2.1.59
SOURCE: Opt208964
DGR: 2.163
DGR_ERROR: 0.767366
KEGG: null
METACYC: null
BIGG: null
IMO1056: null
KEGG_PATHWAY: null
METACYC_PATHWAY: null
MODELSEED_PATHWAY: null
REFERENCES: null

55. 13-methyl-3-oxo-tetra-decanoyl-ACP:NADP+ oxidoreductase (rxn05401), EC 1.1.1.0
   NADPH + H+ + 13-methyl-3-oxo-tetra-decanoyl-ACP <=> NADP + 13-methyl-3-hydroxy-tetra-decanoyl-ACP  (cytosol)
   Genes: (PA0182) or (PA1470) or (PA1827) or (fabG) or (rhlG) or (PA4089) or (speA) or (PA4786) or (PA5524)
   Note: PROTEIN_ASSOCIATION: PA0182 or PA1470 or PA1827 or FabG or RhlG or PA4089 or SpeA or PA4786 or PA5524
PROTEIN_CLASS: 1.1.1.100
SOURCE: Opt208964
DGR: -3.76
DGR_ERROR: 1.07969
KEGG: null
METACYC: null
BIGG: null
IMO1056: null
KEGG_PATHWAY: null
METACYC_PATHWAY: null
MODELSEED_PATHWAY: null
REFERENCES: null

56. 15-methyl-3-hydroxy-hexa-decanoyl-ACP hydro-lyase (rxn05406), EC 4.2.1.0
   H2O + 15-methyl-trans-hexa-dec-2-enoyl-ACP <=> 15-methyl-3-hydroxy-hexa-decanoyl-ACP  (cytosol)
   Genes: (fabA) or (fabZ)
   Note: PROTEIN_ASSOCIATION: FabA or FabZ
PROTEIN_CLASS: 4.2.1.59
SOURCE: Opt208964
DGR: 2.163
DGR_ERROR: 0.767366
KEGG: null
METACYC: null
BIGG: null
IMO1056: null
KEGG_PATHWAY: null
METACYC_PATHWAY: null
MODELSEED_PATHWAY: null
REFERENCES: null

57. 15-methyl-3-oxo-hexa-decanoyl-ACP:NADP+ oxidoreductase (rxn05405), EC 1.1.1.0
   NADPH + H+ + 15-methyl-3-oxo-hexa-decanoyl-ACP <=> NADP + 15-methyl-3-hydroxy-hexa-decanoyl-ACP  (cytosol)
   Genes: (PA0182) or (PA1470) or (PA1827) or (fabG) or (rhlG) or (PA4089) or (speA) or (PA4786) or (PA5524)
   Note: PROTEIN_ASSOCIATION: PA0182 or PA1470 or PA1827 or FabG or RhlG or PA4089 or SpeA or PA4786 or PA5524
PROTEIN_CLASS: 1.1.1.100
SOURCE: Opt208964
DGR: -3.76
DGR_ERROR: 1.07969
KEGG: null
METACYC: null
BIGG: null
IMO1056: null
KEGG_PATHWAY: null
METACYC_PATHWAY: null
MODELSEED_PATHWAY: null
REFERENCES: null

58. 2-Methylpropionyl-ACP:malonyl-ACP C-acyltransferase (decarboxylating) (rxn05409), EC 2.3.1.0
   H+ + Malonyl-acyl-carrierprotein- + isobutyryl-ACP => CO2 + ACP + 4-methyl-3-oxo-pentanoyl-ACP  (cytosol)
   Genes: (PA0098) or (fabF2) or (fabB) or (fabF1)
   Note: PROTEIN_ASSOCIATION: PA0098 or FabF2 or FabB or FabF1
PROTEIN_CLASS: 2.3.1.41|2.3.1.179
SOURCE: Opt208964
DGR: 2.156
DGR_ERROR: 1.19377
KEGG: null
METACYC: null
BIGG: null
IMO1056: null
KEGG_PATHWAY: null
METACYC_PATHWAY: null
MODELSEED_PATHWAY: null
REFERENCES: null

59. 4-methyl-3-oxo-pentanoyl-ACP:NADP+ oxidoreductase (rxn05410), EC 1.1.1.0
   NADPH + H+ + 4-methyl-3-oxo-pentanoyl-ACP <=> NADP + 4-methyl-3-hydroxy-pentanoyl-ACP  (cytosol)
   Genes: (PA0182) or (PA1470) or (PA1827) or (fabG) or (rhlG) or (PA4089) or (speA) or (PA4786) or (PA5524)
   Note: PROTEIN_ASSOCIATION: PA0182 or PA1470 or PA1827 or FabG or RhlG or PA4089 or SpeA or PA4786 or PA5524
PROTEIN_CLASS: 1.1.1.100
SOURCE: Opt208964
DGR: -3.76
DGR_ERROR: 1.07969
KEGG: null
METACYC: null
BIGG: null
IMO1056: null
KEGG_PATHWAY: null
METACYC_PATHWAY: null
MODELSEED_PATHWAY: null
REFERENCES: null

60. 4-methyl-3-hydroxy-pentanoyl-ACP hydro-lyase (rxn05411), EC 4.2.1.0
   H2O + 4-methyl-trans-pent-2-enoyl-ACP <=> 4-methyl-3-hydroxy-pentanoyl-ACP  (cytosol)
   Genes: (fabA) or (fabZ)
   Note: PROTEIN_ASSOCIATION: FabA or FabZ
PROTEIN_CLASS: 4.2.1.59
SOURCE: Opt208964
DGR: 2.163
DGR_ERROR: 0.767366
KEGG: null
METACYC: null
BIGG: null
IMO1056: null
KEGG_PATHWAY: null
METACYC_PATHWAY: null
MODELSEED_PATHWAY: null
REFERENCES: null

61. 6-methyl-3-hydroxy-heptanoyl-ACP hydro-lyase (rxn05415), EC 4.2.1.0
   H2O + 6-methyl-trans-hept-2-enoyl-ACP <=> 6-methyl-3-hydroxy-heptanoyl-ACP  (cytosol)
   Genes: (fabA) or (fabZ)
   Note: PROTEIN_ASSOCIATION: FabA or FabZ
PROTEIN_CLASS: 4.2.1.59
SOURCE: Opt208964
DGR: 2.163
DGR_ERROR: 0.767366
KEGG: null
METACYC: null
BIGG: null
IMO1056: null
KEGG_PATHWAY: null
METACYC_PATHWAY: null
MODELSEED_PATHWAY: null
REFERENCES: null

62. 6-methyl-3-oxo-heptanoyl-ACP:NADP+ oxidoreductase (rxn05414), EC 1.1.1.0
   NADPH + H+ + 6-methyl-3-oxo-heptanoyl-ACP <=> NADP + 6-methyl-3-hydroxy-heptanoyl-ACP  (cytosol)
   Genes: (PA0182) or (PA1470) or (PA1827) or (fabG) or (rhlG) or (PA4089) or (speA) or (PA4786) or (PA5524)
   Note: PROTEIN_ASSOCIATION: PA0182 or PA1470 or PA1827 or FabG or RhlG or PA4089 or SpeA or PA4786 or PA5524
PROTEIN_CLASS: 1.1.1.100
SOURCE: Opt208964
DGR: -3.76
DGR_ERROR: 1.07969
KEGG: null
METACYC: null
BIGG: null
IMO1056: null
KEGG_PATHWAY: null
METACYC_PATHWAY: null
MODELSEED_PATHWAY: null
REFERENCES: null